One subsystem of 2014_12_1_keggIDs_in_common (marichards/methanococcus), a genome-scale metabolic model of an organism or community that the file does not name: 15 reactions and 8 genes.
The model file names no subsystems; reactions are grouped by the subsystem or pathway that their identifiers have in BiGG, VMH, KEGG or MetaCyc, so a group may be only a fragment of its pathway.

- 2-Oxoglutarate + L-Tyrosine <-> L-Glutamate + p-hydroxyphenylpyruvate in the cytosol. L-Tyrosine:2-oxoglutarate aminotransferase (EC 2.6.1.1, 2.6.1.9, 2.6.1.5, 2.6.1.57), encoded by mmp1072 or (mmp1216 and mmp1527).
- Chorismate -> Pyruvate + 4-Hydroxybenzoate in the cytosol. chorismate pyruvate-lyase (4-hydroxybenzoate-forming) (EC 4.1.3.40), encoded by mmp0543.
- 4-Hydroxybenzoate + Farnesylfarnesylgeraniol -> PPi + 3-Octaprenyl-4-hydroxybenzoate in the cytosol. Hydroxybenzoate octaprenyltransferase (EC 2.5.1.-), no gene assigned.
- H + 3-Octaprenyl-4-hydroxybenzoate -> CO2 + 2-Octaprenylphenol in the cytosol. Octaprenyl-hydroxybenzoate decarboxylase (EC 4.1.1.-), encoded by mmp1288 and mmp1552.
- H2O + Succinylbenzoate <-> SHCHC in the cytosol. O-succinylbenzoate-CoA synthase (EC 4.2.1.-, 4.2.1.113), no gene assigned.
- S-Adenosyl-L-methionine + 2-Octaprenyl-6-methoxy-1_4-benzoquinone -> H + S-Adenosyl-homocysteine + 2-Octaprenyl-3-methyl-6-methoxy-1_4-benzoquinone in the cytosol. rxn03397_c0 (EC 2.1.1.-), encoded by mmp0497.
- NADPH + O2 + 2-Octaprenyl-3-methyl-6-methoxy-1_4-benzoquinone -> H2O + NADP + 2-Octaprenyl-3-methyl-5-hydroxy-6-methoxy-1_4-benzoquinone in the cytosol. 2-Octaprenyl-3-methyl-6-methoxy-1,4-benzoquinone ,NADPH2:oxygen (EC 1.14.13.-), encoded by mmp0388.
- S-Adenosyl-L-methionine + 2-Octaprenyl-3-methyl-5-hydroxy-6-methoxy-1_4-benzoquinone -> S-Adenosyl-homocysteine + Ubiquinone-8 in the cytosol. 3-demethylubiquinone-9 3-o-methyltransferase (EC 2.1.1.64), no gene assigned.
- S-Adenosyl-L-methionine + 2-Octaprenyl-6-hydroxyphenol -> H + S-Adenosyl-homocysteine + 2-Octaprenyl-6-methoxyphenol in the cytosol. 2-octaprenyl-6-hydroxyphenol methylase (EC 2.1.1.64), no gene assigned.
- H + CoA + ATP + Succinylbenzoate <-> PPi + AMP + Succinylbenzoyl-CoA in the cytosol. O-Succinylbenzoate:CoA ligase (AMP-forming) (EC 6.2.1.26), no gene assigned.
- H + Succinylbenzoyl-CoA -> H2O + 1_4-Dihydroxy-2-naphthoyl-CoA in the cytosol. rxn05024 (EC 4.1.3.36), no gene assigned.
- H2O + 1_4-Dihydroxy-2-naphthoyl-CoA -> H + CoA + 1-4-Dihydroxy-2-naphthoate in the cytosol. rxn05023 (EC 3.1.2.-), no gene assigned.
- Chorismate <-> Isochorismate in the cytosol. Chorismate hydroxymutase (EC 5.4.4.2, 5.4.99.6), no gene assigned.
- H + 2-Oxoglutarate + Isochorismate -> CO2 + 2-Succinyl-5-enolpyruvyl-6-hydroxy-3-cyclohexene-1-carboxylate in the cytosol. 2-succinyl-5-enolpyruvyl-6-hydroxy-3-cyclohexene-1-carboxylate (EC 2.2.1.9), no gene assigned.
- 2-Succinyl-5-enolpyruvyl-6-hydroxy-3-cyclohexene-1-carboxylate -> Pyruvate + SHCHC in the cytosol. 2-succinyl-6-hydroxy-2,4-cyclohexadiene-1-carboxylate synthase (EC 4.2.99.20), no gene assigned.

Genes: mmp1072, mmp1216, mmp1527, mmp0543, mmp1288, mmp1552, mmp0388, mmp0497

Subsystem: Ubiquinone and other terpenoid-quinone biosynthesis